BC03_26 (blhansen/GEM_method_review): Pentose phosphate pathway
Organism: an organism or community that the file does not name
10 reactions and 10 genes.
The model file names no subsystems; reactions are grouped by the subsystem or pathway that their identifiers have in BiGG, VMH, KEGG or MetaCyc, so a group may be only a fragment of its pathway.

1. glucose 6-phosphate dehydrogenase (G6PDH2r), EC 1.1.1.363, 1.1.1.49
   D-glucopyranose 6-phosphate(2-) + NADP(3-) <=> 6-O-phosphonato-D-glucono-1,5-lactone(2-) + H+ + NADPH(4-)  (cytoplasm)
   Genes: HGNC:4057

2. 6-phosphogluconolactonase (PGL), EC 3.1.1.31
   6-O-phosphonato-D-glucono-1,5-lactone(2-) + H2O => 6-phosphonatooxy-D-gluconate + H+  (cytoplasm)
   Genes: HGNC:8903

3. phosphogluconate dehydrogenase (GNDc)
   6-phosphonatooxy-D-gluconate + NADP(3-) => CO2 + NADPH(4-) + D-ribulose 5-phosphate(2-)  (cytoplasm)
   Genes: HGNC:8891

4. ribulose 5-phosphate 3-epimerase (RPE), EC 5.1.3.1
   D-ribulose 5-phosphate(2-) <=> D-xylulose 5-phosphate(2-)  (cytoplasm)
   Genes: HGNC:10293

5. transketolase (TKT1), EC 2.2.1.1
   alpha-D-ribofuranose 5-phosphate + D-xylulose 5-phosphate(2-) <=> glyceraldehyde 3-phosphate(2-) + sedoheptulose 7-phosphate(2-)  (cytoplasm)
   Genes: HGNC:11834 or HGNC:11835 or HGNC:25313

6. transketolase (TKT2), EC 2.2.1.1
   D-erythrose 4-phosphate(2-) + D-xylulose 5-phosphate(2-) <=> D-fructose 6-phosphate(2-) + glyceraldehyde 3-phosphate(2-)  (cytoplasm)
   Genes: HGNC:11834 or HGNC:11835 or HGNC:25313

7. ribose-5-phosphate isomerase (RPI), EC 5.3.1.6
   alpha-D-ribofuranose 5-phosphate <=> D-ribulose 5-phosphate(2-)  (cytoplasm)
   Genes: HGNC:10297

8. 6-phosphogluconolactonase, endoplasmic reticulum (PGLer), EC 3.1.1.31
   6-O-phosphonato-D-glucono-1,5-lactone(2-) + H2O => 6-phosphonatooxy-D-gluconate + H+  (endoplasmic reticulum)
   Genes: HGNC:4795

9. phosphogluconate dehydrogenase, endoplasmic reticulum (GNDer), EC 1.1.1.351, 1.1.1.44
   6-phosphonatooxy-D-gluconate + NADP(3-) => CO2 + NADPH(4-) + D-ribulose 5-phosphate(2-)  (endoplasmic reticulum)
   Genes: HGNC:8891

10. 2-Deoxy-D-ribose 1-phosphate 1,5-phosphomutase Pentose phosphate pathway EC:5.4.2.7 (r0570)
   2-deoxy-D-ribofuranose 1-phosphate(2-) <=> 2-deoxy-D-ribose 5-phosphate(2-)  (cytoplasm)
   Genes: HGNC:8906